One subsystem of Listeria_monocytogenes_SLCC_2540 (opencobra/cobratoolbox), a genome-scale metabolic model of Listeria monocytogenes: 5 reactions and 9 genes.

reaction | equation | compartment | EC | gene rule | PMID
S Propane 1 2 diol dehydratase | (S)-propane-1,2-diol -> H2O + Propanal | cytosol | - | 879089.6.peg.1139 or 879089.6.peg.1137 or 879089.6.peg.1138 | -
Acetoacetyl Coenzyme A:Acetate Coa-Transferase | acetoacetate + ATP + CoA -> Acetoacetyl-CoA + AMP + Diphosphate | cytosol | 6.2.1.16 | 879089.6.peg.368 | -
2-Oxobutanoate formate lyase | 2-Oxobutanoate + CoA -> Formate + Propanoyl-CoA | cytosol | 2.3.1, 2.3.1.54 | 879089.6.peg.1998 or 879089.6.peg.1457 | -
Phosphate acetyltransferase | phosphate + Propanoyl-CoA -> CoA + Propanoyl phosphate | cytosol | 2.3.1.222, 2.3.1.8 | 879089.6.peg.2197 | -
Propionate kinase | ADP + Propanoyl phosphate <-> ATP + propionate | cytosol | 2.7.2.15 | 879089.6.peg.1152 or 879089.6.peg.1662 | -

Subsystem: Propanoate metabolism